A KEGG organism pathway
Organism: Marinithermus hydrothermalis (Prokaryotes > Bacteria > Deinococcota > Marinithermus)
Projected from a reference pathway through KEGG orthologs, so not all of it need apply to this organism.

[Reaction sequence 1]
1. D-Fructose 6-phosphate => D-Glucosamine 6-phosphate. L-Glutamine + D-Fructose 6-phosphate <=> L-Glutamate + D-Glucosamine 6-phosphate (R00768, EC 2.6.1.16). Catalysed by glutamine---fructose-6-phosphate transaminase (isomerizing): Marky_0133.
2. D-Glucosamine 6-phosphate => alpha-D-Glucosamine 1-phosphate. alpha-D-Glucosamine 1-phosphate <=> D-Glucosamine 6-phosphate (R02060, EC 5.4.2.10). Catalysed by phosphoglucosamine mutase: Marky_1137.
3. alpha-D-Glucosamine 1-phosphate => N-Acetyl-alpha-D-glucosamine 1-phosphate. Acetyl-CoA + alpha-D-Glucosamine 1-phosphate <=> CoA + N-Acetyl-alpha-D-glucosamine 1-phosphate (R05332, EC 2.3.1.157). Catalysed by bifunctional UDP-N-acetylglucosamine pyrophosphorylase / glucosamine-1-phosphate N-acetyltransferase: Marky_0116.
4. N-Acetyl-alpha-D-glucosamine 1-phosphate => UDP-N-acetyl-alpha-D-glucosamine. UTP + N-Acetyl-alpha-D-glucosamine 1-phosphate <=> Diphosphate + UDP-N-acetyl-alpha-D-glucosamine (R00416, EC 2.7.7.23). Catalysed by bifunctional UDP-N-acetylglucosamine pyrophosphorylase / glucosamine-1-phosphate N-acetyltransferase: Marky_0116.
5. UDP-N-acetyl-alpha-D-glucosamine => UDP-N-acetyl-3-(1-carboxyvinyl)-D-glucosamine. Phosphoenolpyruvate + UDP-N-acetyl-alpha-D-glucosamine <=> UDP-N-acetyl-3-(1-carboxyvinyl)-D-glucosamine + Orthophosphate (R00660, EC 2.5.1.7). Catalysed by UDP-N-acetylglucosamine 1-carboxyvinyltransferase: Marky_0052.
6. UDP-N-acetyl-3-(1-carboxyvinyl)-D-glucosamine => UDP-N-acetylmuramate. UDP-N-acetylmuramate + NAD+ <=> UDP-N-acetyl-3-(1-carboxyvinyl)-D-glucosamine + NADH + H+ (R03191, EC 1.3.1.98). Catalysed by UDP-N-acetylmuramate dehydrogenase: Marky_1451. Alternatively: UDP-N-acetylmuramate + NADP+ <=> UDP-N-acetyl-3-(1-carboxyvinyl)-D-glucosamine + NADPH + H+ (R03192, EC 1.3.1.98). Catalysed by UDP-N-acetylmuramate dehydrogenase: Marky_1451.

[Reaction sequence 2]
1. D-Glucose 1-phosphate => dTDP-glucose. dTTP + D-Glucose 1-phosphate <=> Diphosphate + dTDP-glucose (R02328, EC 2.7.7.24). Catalysed by glucose-1-phosphate thymidylyltransferase: Marky_1854, Marky_2075.
2. dTDP-glucose => dTDP-4-oxo-6-deoxy-D-glucose. dTDP-glucose <=> dTDP-4-oxo-6-deoxy-D-glucose + H2O (R06513, EC 4.2.1.46). Catalysed by dTDP-glucose 4,6-dehydratase: Marky_1852.
3. dTDP-4-oxo-6-deoxy-D-glucose <=> dTDP-4-dehydro-beta-L-rhamnose (R06514, EC 5.1.3.13). Catalysed by dTDP-4-dehydrorhamnose 3,5-epimerase: Marky_1853.
4. dTDP-4-dehydro-beta-L-rhamnose => dTDP-L-rhamnose. dTDP-L-rhamnose + NADP+ <=> dTDP-4-dehydro-beta-L-rhamnose + NADPH + H+ (R02777, EC 1.1.1.133). Catalysed by dTDP-4-dehydrorhamnose reductase: Marky_2077.

[Reaction sequence 3]
1. alpha-D-Galactose => alpha-D-Galactose 1-phosphate. ATP + alpha-D-Galactose <=> ADP + alpha-D-Galactose 1-phosphate (R01092, EC 2.7.1.6). Catalysed by galactokinase: Marky_2158.
2. alpha-D-Galactose 1-phosphate => UDP-alpha-D-galactose. UDP-glucose + alpha-D-Galactose 1-phosphate <=> D-Glucose 1-phosphate + UDP-alpha-D-galactose (R00955, EC 2.7.7.12). Catalysed by UDPglucose--hexose-1-phosphate uridylyltransferase: Marky_2157.

[Reaction sequence 4 (genes listed for only part of it)]
1. Sedoheptulose 7-phosphate <=> D-glycero-alpha-D-manno-Heptose 7-phosphate (R09769, EC 5.3.1.28). Catalysed by D-sedoheptulose 7-phosphate isomerase: Marky_1654.
2. D-glycero-alpha-D-manno-Heptose 7-phosphate => D-glycero-alpha-D-manno-Heptose 1,7-bisphosphate. D-glycero-alpha-D-manno-Heptose 7-phosphate + ATP <=> D-glycero-alpha-D-manno-Heptose 1,7-bisphosphate + ADP (R09770, EC 2.7.1.168). Catalysed by D-glycero-alpha-D-manno-heptose-7-phosphate kinase: Marky_1653.
3. D-glycero-alpha-D-manno-Heptose 1,7-bisphosphate => D-glycero-alpha-D-manno-Heptose 1-phosphate. Reaction R09771. No gene is listed for this step.
4. D-glycero-alpha-D-manno-Heptose 1-phosphate => GDP-D-glycero-alpha-D-manno-heptose. Reaction R09772. No gene is listed for this step.

[Reaction sequence 5 (genes listed for only part of it)]
1. D-Fructose 6-phosphate <=> D-Mannose 6-phosphate. D-Mannose 6-phosphate <=> D-Fructose 6-phosphate (R00772, EC 5.3.1.8). Catalysed by mannose-6-phosphate isomerase: Marky_1835.
2. D-Mannose 6-phosphate => D-Mannose 1-phosphate. Reaction R01818. No gene is listed for this step.
3. D-Mannose 1-phosphate => GDP-mannose. GTP + D-Mannose 1-phosphate <=> Diphosphate + GDP-mannose (R00885, EC 2.7.7.13). Catalysed by mannose-1-phosphate guanylyltransferase: Marky_0493, Marky_0731.

[Further reactions]
Sedoheptulose 7-phosphate <=> D-glycero-beta-D-manno-Heptose 7-phosphate (R05645, EC 5.3.1.28). Catalysed by D-sedoheptulose 7-phosphate isomerase: Marky_1654.
D-Glucose 1-phosphate => CDP-glucose. CTP + D-Glucose 1-phosphate <=> Diphosphate + CDP-glucose (R00956, EC 2.7.7.33). Catalysed by glucose-1-phosphate cytidylyltransferase: Marky_0738.
alpha-D-Glucose => alpha-D-Glucose 6-phosphate. ATP + alpha-D-Glucose <=> ADP + alpha-D-Glucose 6-phosphate (R01786, EC 2.7.1.2). Catalysed by glucokinase: Marky_1792.
UDP-glucose => UDP-glucuronate. UDP-glucose + H2O + 2 NAD+ <=> UDP-glucuronate + 2 NADH + 2 H+ (R00286, EC 1.1.1.22). Catalysed by UDPglucose 6-dehydrogenase: Marky_1656.
UDP-N-acetyl-alpha-D-glucosamine <=> UDP-N-acetyl-D-mannosamine (R00420, EC 5.1.3.14). Catalysed by UDP-N-acetylglucosamine 2-epimerase (non-hydrolysing): Marky_1582.
UDP-glucose <=> UDP-alpha-D-galactose (R00291, EC 5.1.3.2). Catalysed by UDP-glucose 4-epimerase: Marky_1822.
alpha-D-Glucose 6-phosphate <=> D-Fructose 6-phosphate (R13199, EC 5.3.1.9). Catalysed by glucose-6-phosphate isomerase: Marky_1955.
D-Fructose => D-Fructose 6-phosphate. ATP + D-Fructose <=> ADP + D-Fructose 6-phosphate (R00760, EC 2.7.1.4). Catalysed by fructokinase: Marky_0903.

This pathway is Biosynthesis of nucleotide sugars - Marinithermus hydrothermalis.
KEGG pathway mhd01250
Class: Pathway map

[Modules complete in this genome]
UDP-Gal biosynthesis, Gal => UDP-Gal (M00554)
dTDP-L-Rha biosynthesis, Glc-1P => dTDP-L-Rha (M00793)
UDP-GlcNAc biosynthesis, prokaryotes, Fru-6P => UDP-GlcNAc (M00909)
UDP-MurNAc biosynthesis, Fru-6P => UDP-MurNAc (M00995)
